Lysine metabolism in Cutibacterium acnes HL044PA1
Subsystem of AGORA2 Cutibacterium acnes HL044PA1, a genome-scale metabolic model of Cutibacterium acnes HL044PA1, version 2.01. It holds 9 reactions and 9 genes.

- L-Aspartate 4-semialdehyde + Pyruvate <-> 4-hydroxy-tetrahydrodipicolinate + H2O + H+ in the cytosol. 4-hydroxy-tetrahydrodipicolinate synthase, encoded by 765109.3.467.peg.
- 4-hydroxy-tetrahydrodipicolinate + H+ + NADH <-> H2O + NAD+ + 2,3,4,5-Tetrahydrodipicolinate in the cytosol. 4-hydroxy-tetrahydrodipicolinate reductase, encoded by 765109.3.1692.peg.
- LL-2,6-Diaminoheptanedioate + 2-Oxoglutarate <-> L-glutamate + H2O + H+ + 2,3,4,5-Tetrahydrodipicolinate in the cytosol. L,L-diaminopimelate aminotransferase (EC 2.6.1.83), encoded by 765109.3.1621.peg.
- 2-Oxoglutarate + N-Succinyl-LL-2,6-diaminoheptanedioate <-> L-glutamate + N-Succinyl-2-L-amino-6-oxoheptanedioate in the cytosol. succinyldiaminopimelate transaminase (EC 2.6.1.17), encoded by 765109.3.455_9.peg.
- H2O + Succinyl-CoA + 2,3,4,5-Tetrahydrodipicolinate -> CoA + N-Succinyl-2-L-amino-6-oxoheptanedioate in the cytosol. tetrahydrodipicolinate succinylase (EC 2.3.1.117), encoded by 765109.3.457.peg.
- H2O + N6-Acetyl-LL-2,6-diaminoheptanedioate <-> LL-2,6-Diaminoheptanedioate + Acetate in the cytosol. N-acetyl-L,L-diaminopimelate deacetylase (EC 3.5.1.47), encoded by 765109.3.2029_17.peg.
- LL-2,6-Diaminoheptanedioate <-> meso-2,6-Diaminoheptanedioate in the cytosol. diaminopimelate epimerase (EC 5.1.1.7), encoded by HMPREF9607_RS09220.
- meso-2,6-Diaminoheptanedioate + H+ -> CO2 + L-lysine in the cytosol. diaminopimelate decarboxylase (EC 4.1.1.20), encoded by 765109.3.423_21.peg.
- H2O + N-Succinyl-LL-2,6-diaminoheptanedioate -> LL-2,6-Diaminoheptanedioate + Succinate in the cytosol. succinyl-diaminopimelate desuccinylase (EC 3.5.1.18), encoded by 765109.3.461.peg.